One subsystem of HS (PaulineGHG/aucomana), a genome-scale metabolic model of an organism or community that the file does not name: 5 reactions and 12 genes.

reaction | equation | compartment | EC | gene rule | PMID
propionate kinase | ATP + acetate ⇌ ADP + acetyl phosphate | cytosol | - | (CP000802_1_3302) or (CP000802_1_2435) or (CP000802_1_1935) | -
phosphate acetyltransferase | phosphate + acetyl-CoA ⇌ acetyl phosphate + CoA | cytosol | - | (CP000802_1_2576) or (CP000802_1_2436) or (CP000802_1_2581) or (CP000802_1_2680) | -
Butanoyl-CoA:acetate CoA-transferase | butanoyl-CoA + acetate ⇌ butanoate + acetyl-CoA | cytosol | - | (CP000802_1_2353) or (CP000802_1_2352) or (CP000802_1_4450) | -
3-hydroxy-5-oxohexanoyl-CoA:acetate CoA-transferase | 3-hydroxy-5-oxohexanoyl-CoA + acetate → 3-hydroxy-5-oxohexanoate + acetyl-CoA | cytosol | - | (CP000802_1_2353) or (CP000802_1_2352) | -
(S)-3-hydroxybutanoyl-CoA dehydrogenase | (S)-3-hydroxybutanoyl-CoA ⇌ H2O + crotonyl-CoA | cytosol | - | (CP000802_1_4451) or (CP000802_1_2481) | -

Genes: CP000802_1_3302, CP000802_1_2435, CP000802_1_1935, CP000802_1_2576, CP000802_1_2436, CP000802_1_2581, CP000802_1_2680, CP000802_1_2353, CP000802_1_2352, CP000802_1_4450, CP000802_1_4451, CP000802_1_2481

Subsystem: gallate degradation III (anaerobic)